One subsystem of cdm-EX_zn2_e1-no_metals_zincContext_Model (extrevaro/e-merlin), a genome-scale metabolic model of Pseudomonas putida KT2440: 8 reactions and 11 genes.
The model file names no subsystems; reactions are grouped by the subsystem or pathway that their identifiers have in BiGG, VMH, KEGG or MetaCyc, so a group may be only a fragment of its pathway.

reaction | equation | compartment | EC | gene rule | PMID
Enolase | D-Glycerate 2-phosphate <-> H2O + Phosphoenolpyruvate | cytosol | 4.2.1.11 | PP_1612 | -
Pyruvate kinase | ADP C10H12N5O10P2 + H+ + Phosphoenolpyruvate -> ATP C10H12N5O13P3 + Pyruvate | cytosol | 2.7.1.40 | PP_1362 or PP_4301 | -
Fructose-bisphosphatase | D-Fructose 1,6-bisphosphate + H2O -> D-Fructose 6-phosphate + Phosphate | cytosol | 3.1.3.11 | PP_5040 | -
Glucose-6-phosphate isomerase | D-Glucose 6-phosphate <-> D-Fructose 6-phosphate | cytosol | 5.3.1.9 | PP_1808 or PP_4701 | -
Phosphoglycerate mutase | D-Glycerate 2-phosphate <-> 3-Phospho-D-glycerate | cytosol | 5.4.2.1, 5.4.2.11, 5.4.2.12 | PP_5056 | -
Phosphoglycerate kinase | 3-Phospho-D-glycerate + ATP C10H12N5O13P3 <-> 3-Phospho-D-glyceroyl phosphate + ADP C10H12N5O10P2 | cytosol | 2.7.2.3 | PP_4963 | -
Glyceraldehyde-3-phosphate dehydrogenase (NAD(P)+) (phosphorylating) | 3-Phospho-D-glyceroyl phosphate + H+ + Nicotinamide adenine dinucleotide phosphate - reduced <-> Glyceraldehyde 3-phosphate + Nicotinamide adenine dinucleotide phosphate + Phosphate | cytosol | 1.2.1.13, 1.2.1.59 | PP_0665 or PP_3443 | -
Triose-phosphate isomerase | Dihydroxyacetone phosphate <-> Glyceraldehyde 3-phosphate | cytosol | 5.3.1.1 | PP_4715 | -

Subsystem: Glycolysis / Gluconeogenesis